unknown_taxon_SEED_model (freiburgermsu/CommScores): Glycolysis / Gluconeogenesis
Organism: an organism or community that the file does not name
20 reactions and 63 genes.
The model file names no subsystems; reactions are grouped by the subsystem or pathway that their identifiers have in BiGG, VMH, KEGG or MetaCyc, so a group may be only a fragment of its pathway.

1. ATP oxaloacetate carboxy lyase transphosphorylatingphosphoenolpyruvate forming, EC 4.1.1.49
   ATP + Oxaloacetate => ADP + CO2 + Phosphoenolpyruvate  (cytosol)
   Genes: PAg1_S5_assembly.RAST.CDS.3283 or PAg1_S5_assembly.RAST.CDS.3283_mRNA

2. ATP pyruvate 2 O phosphotransferase, EC 2.7.1.40
   ADP + Phosphoenolpyruvate + H+ => ATP + Pyruvate  (cytosol)
   Genes: PAg1_S5_assembly.RAST.CDS.1002 or PAg1_S5_assembly.RAST.CDS.1002_mRNA or PAg1_S5_assembly.RAST.CDS.3926 or PAg1_S5_assembly.RAST.CDS.3926_mRNA

3. (S)-Lactate:NAD+ oxidoreductase, EC 1.1.1.27
   NAD + L-Lactate <=> NADH + Pyruvate + H+  (cytosol)
   Genes: (PAg1_S5_assembly.RAST.CDS.67 or PAg1_S5_assembly.RAST.CDS.67_mRNA) or PAg1_S5_assembly.RAST.CDS.67

4. pyruvate thiamin diphosphate acetaldehydetransferase decarboxylating, EC 1.2.4.1, 2.2.1.6, 4.1.1.1
   Pyruvate + TPP + H+ => CO2 + 2-Hydroxyethyl-ThPP  (cytosol)
   Genes: (PAg1_S5_assembly.RAST.CDS.4256 or PAg1_S5_assembly.RAST.CDS.4256_mRNA) or ((PAg1_S5_assembly.RAST.CDS.1560 or PAg1_S5_assembly.RAST.CDS.1560_mRNA) and PAg1_S5_assembly.RAST.CDS.2543) or (PAg1_S5_assembly.RAST.CDS.1597 or PAg1_S5_assembly.RAST.CDS.1597_mRNA or PAg1_S5_assembly.RAST.CDS.3459 or PAg1_S5_assembly.RAST.CDS.3459_mRNA) or (PAg1_S5_assembly.RAST.CDS.1598 or PAg1_S5_assembly.RAST.CDS.1598_mRNA or PAg1_S5_assembly.RAST.CDS.3460 or PAg1_S5_assembly.RAST.CDS.3460_mRNA)

5. 2-(alpha-Hydroxyethyl)thiamine diphosphate:lipoamide, EC 1.2.4.1
   Lipoamide + 2-Hydroxyethyl-ThPP => TPP + S-Acetyldihydrolipoamide  (cytosol)
   Genes: PAg1_S5_assembly.RAST.CDS.1560 or PAg1_S5_assembly.RAST.CDS.1560_mRNA

6. acetyl-CoA:enzyme N6-(dihydrolipoyl)lysine S-acetyltransferase, EC 2.3.1.12
   CoA + S-Acetyldihydrolipoamide => Acetyl-CoA + Dihydrolipoamide  (cytosol)
   Genes: PAg1_S5_assembly.RAST.CDS.1559 or PAg1_S5_assembly.RAST.CDS.1559_mRNA

7. rxn00544, EC 4.1.1.1
   2-Hydroxyethyl-ThPP => TPP + Acetaldehyde  (cytosol)
   Genes: PAg1_S5_assembly.RAST.CDS.2543

8. Acetaldehyde:NAD+ oxidoreductase, EC 1.2.1.3, 1.2.1.5
   H2O + NAD + Acetaldehyde => NADH + Acetate + 2 H+  (cytosol)
   Genes: PAg1_S5_assembly.RAST.CDS.4122 or PAg1_S5_assembly.RAST.CDS.4122_mRNA or PAg1_S5_assembly.RAST.CDS.820 or PAg1_S5_assembly.RAST.CDS.820_mRNA

9. Acetate:CoA ligase (AMP-forming), EC 6.2.1.1
   ATP + CoA + Acetate => PPi + AMP + Acetyl-CoA + H+  (cytosol)
   Genes: PAg1_S5_assembly.RAST.CDS.1964 or PAg1_S5_assembly.RAST.CDS.1964_mRNA

10. Ethanol:NAD+ oxidoreductase, EC 1.1.1.1, 1.1.1.71
   NAD + Ethanol <=> NADH + H+ + Acetaldehyde  (cytosol)
   Genes: (PAg1_S5_assembly.RAST.CDS.1382 or PAg1_S5_assembly.RAST.CDS.1472 or PAg1_S5_assembly.RAST.CDS.1472_mRNA or PAg1_S5_assembly.RAST.CDS.1985 or PAg1_S5_assembly.RAST.CDS.1985_mRNA or PAg1_S5_assembly.RAST.CDS.2178 or PAg1_S5_assembly.RAST.CDS.2178_mRNA or PAg1_S5_assembly.RAST.CDS.336 or PAg1_S5_assembly.RAST.CDS.336_mRNA or PAg1_S5_assembly.RAST.CDS.4186 or PAg1_S5_assembly.RAST.CDS.4186_mRNA) or PAg1_S5_assembly.RAST.CDS.2342

11. Acetaldehyde:NADP+ oxidoreductase, EC 1.2.1.3, 1.2.1.4, 1.2.1.5
   H2O + NADP + Acetaldehyde => NADPH + Acetate + 2 H+  (cytosol)
   Genes: PAg1_S5_assembly.RAST.CDS.199 or PAg1_S5_assembly.RAST.CDS.199_mRNA

12. 2 phospho D glycerate hydro lyase phosphoenolpyruvate forming, EC 4.2.1.11
   2-Phospho-D-glycerate <=> H2O + Phosphoenolpyruvate  (cytosol)
   Genes: PAg1_S5_assembly.RAST.CDS.4414 or PAg1_S5_assembly.RAST.CDS.4414_mRNA

13. D-Glyceraldehyde-3-phosphate:NAD+ oxidoreductase(phosphorylating), EC 1.2.1.12, 1.2.1.59
   NAD + Phosphate + Glyceraldehyde3-phosphate <=> NADH + H+ + 1,3-Bisphospho-D-glycerate  (cytosol)
   Genes: PAg1_S5_assembly.RAST.CDS.1401 or PAg1_S5_assembly.RAST.CDS.1401_mRNA

14. ATP:3-phospho-D-glycerate 1-phosphotransferase, EC 2.7.2.3
   ATP + 3-Phosphoglycerate <=> ADP + 1,3-Bisphospho-D-glycerate  (cytosol)
   Genes: PAg1_S5_assembly.RAST.CDS.2921 or PAg1_S5_assembly.RAST.CDS.2921_mRNA

15. D glyceraldehyde 3 phosphate aldose ketose isomerase, EC 5.3.1.1
   Glyceraldehyde3-phosphate <=> Glycerone-phosphate  (cytosol)
   Genes: PAg1_S5_assembly.RAST.CDS.4304 or PAg1_S5_assembly.RAST.CDS.4304_mRNA

16. 2-Phospho-D-glycerate 2,3-phosphomutase, EC 5.4.2.1, 5.4.2.11, 5.4.2.12
   2-Phospho-D-glycerate <=> 3-Phosphoglycerate  (cytosol)
   Genes: (PAg1_S5_assembly.RAST.CDS.1652 or PAg1_S5_assembly.RAST.CDS.1652_mRNA or PAg1_S5_assembly.RAST.CDS.429 or PAg1_S5_assembly.RAST.CDS.429_mRNA) or (PAg1_S5_assembly.RAST.CDS.1652 or PAg1_S5_assembly.RAST.CDS.429)

17. alpha-D-Glucose 1-phosphate 1,6-phosphomutase, EC 5.4.2.2, 5.4.2.5
   Glucose-1-phosphate <=> D-glucose-6-phosphate  (cytosol)
   Genes: PAg1_S5_assembly.RAST.CDS.386 or PAg1_S5_assembly.RAST.CDS.386_mRNA

18. D glucose 1 epimerase, EC 5.1.3.3
   D-Glucose <=> beta-D-Glucose  (cytosol)
   Genes: PAg1_S5_assembly.RAST.CDS.430 or PAg1_S5_assembly.RAST.CDS.430_mRNA

19. ATP:alpha-D-glucose 6-phosphotransferase, EC 2.7.1.1, 2.7.1.2
   ATP + ALPHA-D-GLUCOSE <=> ADP + H+ + 6-O-phosphonato-alpha-D-glucopyranose  (cytosol)
   Genes: PAg1_S5_assembly.RAST.CDS.2544 or PAg1_S5_assembly.RAST.CDS.2544_mRNA or PAg1_S5_assembly.RAST.CDS.3868 or PAg1_S5_assembly.RAST.CDS.3868_mRNA

20. phosphoglucose mutase, EC 5.4.2.2
   Glucose-1-phosphate <=> 6-O-phosphonato-alpha-D-glucopyranose  (cytosol)
   Genes: PAg1_S5_assembly.RAST.CDS.386 or PAg1_S5_assembly.RAST.CDS.386_mRNA

Genes: PAg1_S5_assembly.RAST.CDS.3283, PAg1_S5_assembly.RAST.CDS.3283_mRNA, PAg1_S5_assembly.RAST.CDS.1560, PAg1_S5_assembly.RAST.CDS.1560_mRNA, PAg1_S5_assembly.RAST.CDS.2543, PAg1_S5_assembly.RAST.CDS.1002, PAg1_S5_assembly.RAST.CDS.1002_mRNA, PAg1_S5_assembly.RAST.CDS.3926, PAg1_S5_assembly.RAST.CDS.3926_mRNA, PAg1_S5_assembly.RAST.CDS.1401, PAg1_S5_assembly.RAST.CDS.1401_mRNA, PAg1_S5_assembly.RAST.CDS.4122, PAg1_S5_assembly.RAST.CDS.4122_mRNA, PAg1_S5_assembly.RAST.CDS.820, PAg1_S5_assembly.RAST.CDS.820_mRNA, PAg1_S5_assembly.RAST.CDS.67, PAg1_S5_assembly.RAST.CDS.67_mRNA, PAg1_S5_assembly.RAST.CDS.4304, PAg1_S5_assembly.RAST.CDS.4304_mRNA, PAg1_S5_assembly.RAST.CDS.1559, PAg1_S5_assembly.RAST.CDS.1559_mRNA, PAg1_S5_assembly.RAST.CDS.2921, PAg1_S5_assembly.RAST.CDS.2921_mRNA, PAg1_S5_assembly.RAST.CDS.1652, PAg1_S5_assembly.RAST.CDS.1652_mRNA, PAg1_S5_assembly.RAST.CDS.429, PAg1_S5_assembly.RAST.CDS.429_mRNA, PAg1_S5_assembly.RAST.CDS.1382, PAg1_S5_assembly.RAST.CDS.1472, PAg1_S5_assembly.RAST.CDS.1472_mRNA, PAg1_S5_assembly.RAST.CDS.1985, PAg1_S5_assembly.RAST.CDS.1985_mRNA, PAg1_S5_assembly.RAST.CDS.2178, PAg1_S5_assembly.RAST.CDS.2178_mRNA, PAg1_S5_assembly.RAST.CDS.336, PAg1_S5_assembly.RAST.CDS.336_mRNA, PAg1_S5_assembly.RAST.CDS.4186, PAg1_S5_assembly.RAST.CDS.4186_mRNA, PAg1_S5_assembly.RAST.CDS.2342, PAg1_S5_assembly.RAST.CDS.4256, PAg1_S5_assembly.RAST.CDS.4256_mRNA, PAg1_S5_assembly.RAST.CDS.1597, PAg1_S5_assembly.RAST.CDS.1597_mRNA, PAg1_S5_assembly.RAST.CDS.3459, PAg1_S5_assembly.RAST.CDS.3459_mRNA, PAg1_S5_assembly.RAST.CDS.1598, PAg1_S5_assembly.RAST.CDS.1598_mRNA, PAg1_S5_assembly.RAST.CDS.3460, PAg1_S5_assembly.RAST.CDS.3460_mRNA, PAg1_S5_assembly.RAST.CDS.4414, PAg1_S5_assembly.RAST.CDS.4414_mRNA, PAg1_S5_assembly.RAST.CDS.1964, PAg1_S5_assembly.RAST.CDS.1964_mRNA, PAg1_S5_assembly.RAST.CDS.386, PAg1_S5_assembly.RAST.CDS.386_mRNA, PAg1_S5_assembly.RAST.CDS.199, PAg1_S5_assembly.RAST.CDS.199_mRNA, PAg1_S5_assembly.RAST.CDS.430, PAg1_S5_assembly.RAST.CDS.430_mRNA, PAg1_S5_assembly.RAST.CDS.2544, PAg1_S5_assembly.RAST.CDS.2544_mRNA, PAg1_S5_assembly.RAST.CDS.3868, PAg1_S5_assembly.RAST.CDS.3868_mRNA